Cardiolipin Biosynthesis CL(i-14:0/17:0/22:0/23:0) (SMP0237470, PW239216)

Organism: Homo sapiens
Category: Metabolite Pathway / Metabolic

Description
Cardiolipin (CL) is an important component of the inner mitochondrial membrane where it constitutes about 20% of the total lipid composition. It is essential for the optimal function of numerous enzymes that are involved in mitochondrial energy metabolism (Wikipedia). Cardiolipin biosynthesis occurs mainly in the mitochondria, but there also exists an alternative synthesis route for CDP-diacylglycerol that takes place in the endoplasmic reticulum. This second route may supplement this pathway. All membrane-localized enzymes are coloured dark green in the image. First, dihydroxyacetone phosphate (or glycerone phosphate) from glycolysis is used by the cytosolic enzyme glycerol-3-phosphate dehydrogenase [NAD(+)] to synthesize sn-glycerol 3-phosphate. Second, the mitochondrial outer membrane enzyme glycerol-3-phosphate acyltransferase esterifies an acyl-group to the sn-1 position of sn-glycerol 3-phosphate to form 1-acyl-sn-glycerol 3-phosphate (lysophosphatidic acid or LPA). Third, the enzyme 1-acyl-sn-glycerol-3-phosphate acyltransferase converts LPA into phosphatidic acid (PA or 1,2-diacyl-sn-glycerol 3-phosphate) by esterifying an acyl-group to the sn-2 position of the glycerol backbone. PA is then transferred to the inner mitochondrial membrane to continue cardiolipin synthesis. Fourth, magnesium-dependent phosphatidate cytidylyltransferase catalyzes the conversion of PA into CDP-diacylglycerol. Fifth, CDP-diacylglycerol--glycerol-3-phosphate 3-phosphatidyltransferase synthesizes phosphatidylglycerophosphate (PGP). Sixth, phosphatidylglycerophosphatase and protein-tyrosine phosphatase dephosphorylates PGP to form phosphatidylglycerol (PG). Last, cardiolipin synthase catalyzes the synthesis of cardiolipin by transferring a phosphatidyl group from a second CDP-diacylglycerol to PG. It requires a divalent metal cation cofactor.

Reactions among these elements
1. Dihydroxyacetone phosphate + NADH => Glycerol 3-phosphate + NAD; catalyst: Glycerol-3-phosphate dehydrogenase [NAD(+)], cytoplasmic (GPD1)
2. Isotetradecanoyl-CoA + Glycerol 3-phosphate => Coenzyme A + LysoPA(i-14:0/0:0); catalyst: Glycerol-3-phosphate acyltransferase (GPAM)

Proteins
Glycerol-3-phosphate dehydrogenase [NAD(+)], cytoplasmic (GPD1, P21695); 1-Acyl-sn-glycerol-3-phosphate acyltransferase epsilon (AGPAT5, Q9NUQ2); Phosphatidate cytidylyltransferase 2 (CDS2, O95674); CDP-diacylglycerol--glycerol-3-phosphate 3-phosphatidyltransferase, mitochondrial (PGS1, Q32NB8); Phosphatidylglycerophosphatase and protein-tyrosine phosphatase 1 (PTPMT1, Q8WUK0); Cardiolipin synthase (CRLS1, Q9UJA2); Glycerol-3-phosphate acyltransferase

Genes in the diagram
GPAM

Metabolites
Coenzyme A; Cytidine monophosphate; Cytidine triphosphate; Dihydroxyacetone phosphate; Glycerol 3-phosphate; Heptadecanoyl-CoA; Hydrogen Ion; Isotetradecanoyl-CoA; LysoPA(i-14:0/0:0); NAD; NADH; PG(16:0/16:0); Phosphate; Pyrophosphate; Water

References
PMID 16678169, PMID 21173190, PMID 22409430, PMID 18238778, PMID 16460752, PMID 24549054, PMID 7772607, PMID 14702039, PMID 17974005